Nitrotoluene degradation in Faecalitalea cylindroides (metagenomic species pangenome msp_0698)
Subsystem of Gut microbiome atlas model msp_0698, a genome-scale metabolic model of Faecalitalea cylindroides (metagenomic species pangenome msp_0698). It holds 3 reactions.
The model file names no subsystems; reactions are grouped by the subsystem or pathway that their identifiers have in BiGG, VMH, KEGG or MetaCyc, so a group may be only a fragment of its pathway.

1. rxn07804, EC 1.-.-.-
   2 NADPH + 2 H+ + Trinitrotoluene => H2O + 2 NADP + 4-Hydroxylamino-2,6-dinitrotoluene  (cytosol)

2. rxn07807, EC 1.-.-.-
   2 NADH + 2 H+ + Trinitrotoluene => H2O + 2 NAD + 4-Hydroxylamino-2,6-dinitrotoluene  (cytosol)

3. rxn07832, EC 1.-.-.-
   2 NADH + 2 H+ + Trinitrotoluene <=> H2O + 2 NAD + 2-Hydroxylamino-4,6-dinitrotoluene  (cytosol)